Bile acid metabolism in Escherichia coli E24377A
Subsystem of AGORA2 Escherichia coli E24377A, a genome-scale metabolic model of Escherichia coli E24377A, version 2.01. It holds 6 reactions and 3 genes.

1. 7-alpha-hydroxysteroid dehydrogenase (7AHSDH)
   Cholate + Nicotinamide adenine dinucleotide <-> 3alpha,12alpha-Dihydroxy-7-oxo-5beta-cholanate + proton + Nicotinamide adenine dinucleotide - reduced  (cytosol)

2. 7-alpha hydroxysteroid dehydrogenase, NAD+ dependent, cholate specific, periplasmatic (7AHSDHepp)
   Cholate [periplasm] + Nicotinamide adenine dinucleotide [cytosol] <-> 3alpha,12alpha-Dihydroxy-7-oxo-5beta-cholanate [periplasm] + proton [cytosol] + Nicotinamide adenine dinucleotide - reduced [cytosol]

3. 7-alpha hydroxysteroid dehydrogenase, NAD+ dependent, chenodeoxycholate specific, periplasmatic (CDCA7aHSDHepp)
   chenodeoxycholate [periplasm] + Nicotinamide adenine dinucleotide [cytosol] <-> 7-Dehydrochenodeoxycholate [periplasm] + proton [cytosol] + Nicotinamide adenine dinucleotide - reduced [cytosol]

4. Glycodeoxycholate hydrolysis by bile salt hydrolase (EC 3.5.1.24), periplasmatic (GDCABSHepp)
   Glycodeoxycholic Acid + Water -> deoxycholic acid + Glycine + proton  (periplasm)

5. rxn03289 (HC01459OR)
   3alpha,7alpha,12alpha,24-Tetrahydroxy-5beta-cholestanoyl-CoA + Nicotinamide adenine dinucleotide <-> 3alpha,7alpha,12alpha-trihydroxy-24-oxo-5beta-cholestan-26-oyl-CoA(4-) + proton + Nicotinamide adenine dinucleotide - reduced  (cytosol)
   Genes: ECE24377A_RS23310 or ECE24377A_RS09910 or ECE24377A_RS14790

6. Taurodeoxycholate hydrolysis by bile salt hydrolase (EC 3.5.1.24), periplasmatic (TDCABSHepp)
   Water + Taurodeoxycholic acid -> deoxycholic acid + Taurine  (periplasm)